MGYG000317366.gff (ParkinsonLab/ChickenGIT_modeling): glycolysis I (from glucose 6-phosphate)
Organism: an organism or community that the file does not name
40 reactions and 10 genes.

1. 2-phospho-D-glycerate hydro-lyase (phosphoenolpyruvate-forming) (rxn00459_c0), EC 4.2.1.11
   2-Phospho-D-glycerate <=> H2O + Phosphoenolpyruvate  (cytosol)
   Genes: MGYG000317366_31_5378_6643

2. ATP:pyruvate 2-O-phosphotransferase (rxn00148_c0), EC 2.7.1.40
   H+ + ADP + Phosphoenolpyruvate => ATP + Pyruvate  (cytosol)
   Genes: MGYG000317366_3_29177_30538

3. GTP:pyruvate 2-O-phosphotransferase (rxn00304_c0), EC 2.7.1.40
   H+ + Phosphoenolpyruvate + GDP => Pyruvate + GTP  (cytosol)
   Genes: MGYG000317366_3_29177_30538

4. CTP:pyruvate 2-O-phosphotransferase (rxn00411_c0), EC 2.7.1.40
   H+ + Phosphoenolpyruvate + CDP => Pyruvate + CTP  (cytosol)
   Genes: MGYG000317366_3_29177_30538

5. CTP:D-fructose-6-phosphate 1-phosphotransferase (rxn00554_c0), EC 2.7.1.11
   CTP + D-fructose-6-phosphate => H+ + CDP + D-fructose-1,6-bisphosphate  (cytosol)
   Genes: MGYG000317366_6_34761_33622

6. D-Fructose-1,6-bisphosphate 1-phosphohydrolase (rxn00549_c0), EC 3.1.3.11
   H2O + D-fructose-1,6-bisphosphate => Phosphate + D-fructose-6-phosphate  (cytosol)
   Genes: MGYG000317366_2_43124_45031

7. ATP:D-fructose-6-phosphate 1-phosphotransferase (rxn00545_c0), EC 2.7.1.11
   ATP + D-fructose-6-phosphate => H+ + ADP + D-fructose-1,6-bisphosphate  (cytosol)
   Genes: MGYG000317366_6_34761_33622

8. D-fructose-1,6-bisphosphate D-glyceraldehyde-3-phosphate-lyase (glycerone-phosphate-forming) (rxn00786_c0), EC 4.1.2.13, 4.1.2.7
   D-fructose-1,6-bisphosphate <=> Glycerone-phosphate + Glyceraldehyde3-phosphate  (cytosol)
   Genes: MGYG000317366_2_139637_138717

9. D-glyceraldehyde-3-phosphate aldose-ketose-isomerase (rxn00747_c0), EC 5.3.1.1
   Glyceraldehyde3-phosphate <=> Glycerone-phosphate  (cytosol)
   Genes: MGYG000317366_31_2024_2767

10. Sedoheptulose 1,7-bisphosphate D-glyceraldehyde-3-phosphate-lyase (rxn01334_c0), EC 4.1.2.13, 4.1.2.7
   Sedoheptulose 1,7-bisphosphate <=> Glycerone-phosphate + D-Erythrose4-phosphate  (cytosol)
   Genes: MGYG000317366_2_139637_138717

11. D-Fructose 1-phosphate D-glyceraldehyde-3-phosphate-lyase (rxn01870_c0), EC 4.1.2.13, 4.1.2.7
   D-fructose-1-phosphate <=> Glycerone-phosphate + D-Glyceraldehyde  (cytosol)
   Genes: MGYG000317366_2_139637_138717

12. beta-D-fructose-1,6-bisphosphate D-glyceraldehyde-3-phosphate-lyase (glycerone-phosphate-forming) (rxn15116_c0), EC 4.1.2.13, 4.1.2.7
   1,6-di-O-phosphonato-beta-D-fructofuranose <=> Glycerone-phosphate + Glyceraldehyde3-phosphate  (cytosol)
   Genes: MGYG000317366_2_139637_138717

13. UTP:D-fructose-6-phosphate 1-phosphotransferase (rxn00556_c0), EC 2.7.1.11
   UTP + D-fructose-6-phosphate => H+ + UDP + D-fructose-1,6-bisphosphate  (cytosol)
   Genes: MGYG000317366_6_34761_33622

14. ITP:D-fructose-6-phosphate 1-phosphotransferase (rxn00557_c0), EC 2.7.1.11
   ITP + D-fructose-6-phosphate => H+ + IDP + D-fructose-1,6-bisphosphate  (cytosol)
   Genes: MGYG000317366_6_34761_33622

15. ITP:pyruvate 2-O-phosphotransferase (rxn00517_c0), EC 2.7.1.40
   H+ + Phosphoenolpyruvate + IDP => Pyruvate + ITP  (cytosol)
   Genes: MGYG000317366_3_29177_30538

16. ITP:Sedoheptulose 7-phosphate 1-phosphotransferase (rxn01348_c0), EC 2.7.1.11
   ITP + Sedoheptulose7-phosphate => H+ + IDP + Sedoheptulose 1,7-bisphosphate  (cytosol)
   Genes: MGYG000317366_6_34761_33622

17. ITP:D-Tagatose 6-phosphate 1-phosphotransferase (rxn02317_c0), EC 2.7.1.11
   ITP + D-Tagatose 6-phosphate => H+ + IDP + D-Tagatose 1,6-biphosphate  (cytosol)
   Genes: MGYG000317366_6_34761_33622

18. ITP:D-fructose-6-phosphate 1-phosphotransferase (rxn15066_c0), EC 2.7.1.11
   ITP + 6-O-phosphonato-beta-D-fructofuranose => H+ + IDP + 1,6-di-O-phosphonato-beta-D-fructofuranose  (cytosol)
   Genes: MGYG000317366_6_34761_33622

19. beta-D-Fructose 1,6-bisphosphate 1-phosphohydrolase (rxn15494_c0), EC 3.1.3.11
   H2O + 1,6-di-O-phosphonato-beta-D-fructofuranose => Phosphate + 6-O-phosphonato-beta-D-fructofuranose  (cytosol)
   Genes: MGYG000317366_2_43124_45031

20. CTP:D-fructose-6-phosphate 1-phosphotransferase (rxn15063_c0), EC 2.7.1.11
   CTP + 6-O-phosphonato-beta-D-fructofuranose => H+ + CDP + 1,6-di-O-phosphonato-beta-D-fructofuranose  (cytosol)
   Genes: MGYG000317366_6_34761_33622

21. Fructose-bisphosphatase (rxn33589_c0), EC 3.1.3.11
   H2O + 1,6-di-O-phosphonato-beta-D-fructofuranose => Phosphate + D-fructose-6-phosphate  (cytosol)
   Genes: MGYG000317366_2_43124_45031

22. D-glucose-6-phosphate aldose-ketose-isomerase (rxn00558_c0), EC 5.3.1.9
   D-glucose-6-phosphate <=> D-fructose-6-phosphate  (cytosol)
   Genes: MGYG000317366_8_37742_36444

23. beta-D-Glucose 6-phosphate ketol-isomerase (rxn02380_c0), EC 5.3.1.9
   beta-D-Glucose 6-phosphate <=> D-fructose-6-phosphate  (cytosol)
   Genes: MGYG000317366_8_37742_36444

24. UTP:D-fructose-6-phosphate 1-phosphotransferase (rxn15065_c0), EC 2.7.1.11
   UTP + 6-O-phosphonato-beta-D-fructofuranose => H+ + UDP + 1,6-di-O-phosphonato-beta-D-fructofuranose  (cytosol)
   Genes: MGYG000317366_6_34761_33622

25. alpha-D-Glucose 6-phosphate ketol-isomerase (rxn15364_c0), EC 5.3.1.9
   6-O-phosphonato-alpha-D-glucopyranose <=> 6-O-phosphonato-beta-D-fructofuranose  (cytosol)
   Genes: MGYG000317366_8_37742_36444

26. ATP:D-fructose-6-phosphate 1-phosphotransferase (rxn15493_c0), EC 2.7.1.11
   ATP + 6-O-phosphonato-beta-D-fructofuranose => H+ + ADP + 1,6-di-O-phosphonato-beta-D-fructofuranose  (cytosol)
   Genes: MGYG000317366_6_34761_33622

27. CTP:Sedoheptulose 7-phosphate 1-phosphotransferase (rxn01346_c0), EC 2.7.1.11
   CTP + Sedoheptulose7-phosphate => H+ + CDP + Sedoheptulose 1,7-bisphosphate  (cytosol)
   Genes: MGYG000317366_6_34761_33622

28. CTP:D-Tagatose 6-phosphate 1-phosphotransferase (rxn02315_c0), EC 2.7.1.11
   CTP + D-Tagatose 6-phosphate => H+ + CDP + D-Tagatose 1,6-biphosphate  (cytosol)
   Genes: MGYG000317366_6_34761_33622

29. UTP:pyruvate 2-O-phosphotransferase (rxn00460_c0), EC 2.7.1.40
   H+ + UDP + Phosphoenolpyruvate => Pyruvate + UTP  (cytosol)
   Genes: MGYG000317366_3_29177_30538

30. UTP:Sedoheptulose 7-phosphate 1-phosphotransferase (rxn01347_c0), EC 2.7.1.11
   UTP + Sedoheptulose7-phosphate => H+ + UDP + Sedoheptulose 1,7-bisphosphate  (cytosol)
   Genes: MGYG000317366_6_34761_33622

31. UTP:D-Tagatose 6-phosphate 1-phosphotransferase (rxn02316_c0), EC 2.7.1.11
   UTP + D-Tagatose 6-phosphate => H+ + UDP + D-Tagatose 1,6-biphosphate  (cytosol)
   Genes: MGYG000317366_6_34761_33622

32. dATP:pyruvate 2-O-phosphotransferase (rxn00840_c0), EC 2.7.1.40
   H+ + Phosphoenolpyruvate + dADP => Pyruvate + dATP  (cytosol)
   Genes: MGYG000317366_3_29177_30538

33. dGTP:pyruvate 2-O-phosphotransferase (rxn01354_c0), EC 2.7.1.40
   H+ + Phosphoenolpyruvate + dGDP => Pyruvate + dGTP  (cytosol)
   Genes: MGYG000317366_3_29177_30538

34. NTP:pyruvate O2-phosphotransferase (rxn01667_c0), EC 2.7.1.40
   H+ + Phosphoenolpyruvate + NDP => Pyruvate + NTP  (cytosol)
   Genes: MGYG000317366_3_29177_30538

35. 2-Phospho-D-glycerate 2,3-phosphomutase (rxn01106_c0), EC 5.4.2.12
   2-Phospho-D-glycerate <=> 3-Phosphoglycerate  (cytosol)
   Genes: MGYG000317366_31_2939_4447

36. ATP:3-phospho-D-glycerate 1-phosphotransferase (rxn01100_c0), EC 2.7.2.3
   ATP + 3-Phosphoglycerate <=> ADP + 1,3-Bisphospho-D-glycerate  (cytosol)
   Genes: MGYG000317366_31_627_1868

37. ATP:Sedoheptulose 7-phosphate 1-phosphotransferase (rxn01343_c0), EC 2.7.1.11
   ATP + Sedoheptulose7-phosphate => H+ + ADP + Sedoheptulose 1,7-bisphosphate  (cytosol)
   Genes: MGYG000317366_6_34761_33622

38. alpha-D-Glucose 6-phosphate ketol-isomerase (rxn01977_c0), EC 5.3.1.9
   D-glucose-6-phosphate <=> beta-D-Glucose 6-phosphate  (cytosol)
   Genes: MGYG000317366_8_37742_36444

39. ATP:D-tagatose-6-phosphate 1-phosphotransferase (rxn02314_c0), EC 2.7.1.11
   ATP + D-Tagatose 6-phosphate => H+ + ADP + D-Tagatose 1,6-biphosphate  (cytosol)
   Genes: MGYG000317366_3_75889_76806 or MGYG000317366_6_34761_33622

40. 3-Phospho-D-erythronate hydro-lyase (rxn02936_c0), EC 4.2.1.11
   3-Phospho-D-erythronate <=> H2O + Phosphoenol-4-deoxy-3-tetrulosonate  (cytosol)
   Genes: MGYG000317366_31_5378_6643